iLF517_blood.smbl (St659/SodalisFBAEvolution): Cell Envelope Biosynthesis
Organism: an organism or community that the file does not name
37 reactions.
The model file names no subsystems; reactions are grouped by the subsystem or pathway that their identifiers have in BiGG, VMH, KEGG or MetaCyc, so a group may be only a fragment of its pathway.

reaction | equation | compartment | EC | gene rule | PMID
Glucosamine-1-phosphate N-acetyltransferase | Acetyl-CoA + D-Glucosamine 1-phosphate → N-Acetyl-D-glucosamine 1-phosphate + CoA + H+ | cytosol | 2.3.1.157, 2.3.1.4 | - | -
UDP-N-acetylglucosamine diphosphorylase | N-Acetyl-D-glucosamine 1-phosphate + H+ + UTP C9H11N2O15P3 → Diphosphate + UDP-N-acetyl-D-glucosamine | cytosol | 2.7.7.23 | - | -
UDP-N-acetylglucosamine:undecaprenylphosphate N-acetylglucosamine -1-phosphate transferase | UDP-N-acetyl-D-glucosamine + Undecaprenyl phosphate ⇌ UMP C9H11N2O9P + Undecaprenyl diphospho N-acetyl-glucosamine | cytosol | - | - | -
Phospho-N-acetylmuramoyl-pentapeptide-transferase (meso-2,6-diaminopimelate) | Undecaprenyl phosphate + UDP-N-acetylmuramoyl-L-alanyl-D-glutamyl-meso-2,6-diaminopimeloyl-D-alanyl-D-alanine ⇌ Undecaprenyl-diphospho-N-acetylmuramoyl-L-alanyl-D-glutamyl-meso-2,6-diaminopimeloyl-D-alanyl-D-alanine + UMP C9H11N2O9P | cytosol | 2.7.8.13 | - | -
UDP-N-acetylglucosamine-N-acetylmuramyl-(pentapeptide)pyrophosphoryl-undecaprenol N-acetylglucosamine transferase | UDP-N-acetyl-D-glucosamine + Undecaprenyl-diphospho-N-acetylmuramoyl-L-alanyl-D-glutamyl-meso-2,6-diaminopimeloyl-D-alanyl-D-alanine ⇌ H+ + Undecaprenyl-diphospho-N-acetylmuramoyl-(N-acetylglucosamine)-L-ala-D-glu-meso-2,6-diaminopimeloyl-D-ala-D-ala + UDP C9H11N2O12P2 | cytosol | 2.4.1.227 | - | -
UDP-N-acetyl-D-mannosaminuronic acid transferase | UDP-N-acetyl-D-mannosaminouronate + Undecaprenyl diphospho N-acetyl-glucosamine ⇌ H+ + UDP C9H11N2O12P2 + Undecaprenyl-diphospho-N-acetylglucosamine-N-acetylmannosaminuronate | cytosol | 2.4.1.180 | - | -
DTDP-N-4-acetamido-4,6-dideoxy-D-galactose transferase | DTDP-4-acetamido-4,6-dideoxy-D-galactose + Undecaprenyl-diphospho-N-acetylglucosamine-N-acetylmannosaminuronate → DTDP C10H13N2O11P2 + H+ + Undecaprenyl-diphospho N-acetylglucosamine-N-acetylmannosaminuronate-N-acetamido-4,6-dideoxy-D-galactose | cytosol | 2.4.1.325 | - | -
ECA polymerization (Ecoli) | Undecaprenyl-diphospho N-acetylglucosamine-N-acetylmannosaminuronate-N-acetamido-4,6-dideoxy-D-galactose → Enterobacterial common antigen polysaccharide (Ecoli) + H+ + Undecaprenyl diphosphate | cytosol | - | - | -
Undecaprenyl-diphosphatase | H2O + Undecaprenyl diphosphate → H+ + Phosphate + Undecaprenyl phosphate | cytosol | - | - | -
UDP-N-acetylglucosamine 2-epimerase | UDP-N-acetyl-D-glucosamine ⇌ UDP-N-acetyl-D-mannosamine | cytosol | 5.1.3.14 | - | -
UDP-N-acetyl-D-mannosamine oxidoreductase | H2O + 2 NAD+ + UDP-N-acetyl-D-mannosamine ⇌ 3 H+ + 2 NADH + UDP-N-acetyl-D-mannosaminouronate | cytosol | 1.1.1.336 | - | -
UDP-N-acetylglucosamine 1-carboxyvinyltransferase | Phosphoenolpyruvate + UDP-N-acetyl-D-glucosamine → Phosphate + UDP-N-acetyl-3-O-(1-carboxyvinyl)-D-glucosamine | cytosol | 2.5.1.7 | - | -
UDP-N-acetylenolpyruvoylglucosamine reductase | H+ + NADPH + UDP-N-acetyl-3-O-(1-carboxyvinyl)-D-glucosamine → NADP+ + UDP-N-acetylmuramate | cytosol | 1.3.1.98 | - | -
UDP-N-acetylmuramoyl-L-alanine synthetase | L-Alanine + ATP C10H12N5O13P3 + UDP-N-acetylmuramate ⇌ ADP C10H12N5O10P2 + H+ + Phosphate + UDP-N-acetylmuramoyl-L-alanine | cytosol | 6.3.2.8 | - | -
UDP-N-acetylmuramoyl-L-alanyl-D-glutamate synthetase | ATP C10H12N5O13P3 + D-Glutamate + UDP-N-acetylmuramoyl-L-alanine → ADP C10H12N5O10P2 + H+ + Phosphate + UDP-N-acetylmuramoyl-L-alanyl-D-glutamate | cytosol | 6.3.2.9 | - | -
UDP-N-acetylmuramoyl-L-alanyl-D-glutamyl-meso-2,6-diaminopimelate synthetase | Meso-2,6-Diaminoheptanedioate + ATP C10H12N5O13P3 + UDP-N-acetylmuramoyl-L-alanyl-D-glutamate → ADP C10H12N5O10P2 + H+ + Phosphate + UDP-N-acetylmuramoyl-L-alanyl-D-gamma-glutamyl-meso-2,6-diaminopimelate | cytosol | 6.3.2.13 | - | -
UDP-N-acetylmuramoyl-L-alanyl-D-glutamyl-meso-2,6-diaminopimeloyl-D-alanyl-D-alanine synthetase | D-Alanyl-D-alanine + ATP C10H12N5O13P3 + UDP-N-acetylmuramoyl-L-alanyl-D-gamma-glutamyl-meso-2,6-diaminopimelate → ADP C10H12N5O10P2 + H+ + Phosphate + UDP-N-acetylmuramoyl-L-alanyl-D-glutamyl-meso-2,6-diaminopimeloyl-D-alanyl-D-alanine | cytosol | 6.3.2.10 | - | -
Glucose-1-phosphate thymidylyltransferase | DTTP C10H13N2O14P3 + D-Glucose 1-phosphate + H+ ⇌ DTDPglucose + Diphosphate | cytosol | 2.7.7.24 | - | -
DTDPglucose 4,6-dehydratase | DTDPglucose ⇌ DTDP-4-dehydro-6-deoxy-D-glucose + H2O | cytosol | 4.2.1.46 | - | -
DTDP-4-amino-4,6-dideoxy-D-glucose transaminase | DTDP-4-dehydro-6-deoxy-D-glucose + L-Glutamate ⇌ 2-Oxoglutarate + DTDP-4-amino-4,6-dideoxy-D-galactose | cytosol | 2.6.1.59 | - | -
DTDP-4-amino-4,6-dideoxy-D-glucose acetyltransferase | Acetyl-CoA + DTDP-4-amino-4,6-dideoxy-D-galactose → CoA + DTDP-4-acetamido-4,6-dideoxy-D-galactose + H+ | cytosol | 2.3.1.210 | - | -
UTP-glucose-1-phosphate uridylyltransferase (irreversible) | D-Glucose 1-phosphate + H+ + UTP C9H11N2O15P3 → Diphosphate + UDPglucose | cytosol | 2.7.7.64, 2.7.7.9 | - | -
Lipopolysaccharide synthesis (Ecoli) | 3 ADP-L-glycero-D-manno-heptose + 3 CMP-3-deoxy-D-manno-octulosonate + KDO(2)-lipid (A) + 2 UDPglucose → 3 ADP C10H12N5O10P2 + 3 CMP C9H12N3O8P + 10 H+ + Lipopolysaccharide (Ecoli) + 2 UDP C9H11N2O12P2 | cytosol | - | - | -
Ethanolamine phosphotransferase | CMP C9H12N3O8P + H+ + 0.02 Phosphatidylethanolamine (ecoli) → 0.02 1,2-Diacylglycerol (E.coli) + CDPethanolamine C11H19N4O11P2 | cytosol | 2.7.8.1 | - | - Closed in the default model.
UDPglucose 6-dehydrogenase | H2O + 2 NAD+ + UDPglucose → 3 H+ + 2 NADH + UDP-D-glucuronate | cytosol | 1.1.1.22 | - | -
Glutamine-fructose-6-phosphate transaminase | D-Fructose 6-phosphate + L-Glutamine → D-Glucosamine 6-phosphate + L-Glutamate | cytosol | 2.6.1.16 | - | -
Phosphoglucosamine mutase | D-Glucosamine 1-phosphate ⇌ D-Glucosamine 6-phosphate | cytosol | 5.4.2.10 | - | -
Glutamate racemase | D-Glutamate ⇌ L-Glutamate | cytosol | 5.1.1.3 | - | -
Mannose-1-phosphate guanylyltransferase (GDP) | GTP C10H12N5O14P3 + H+ + D-Mannose 1-phosphate → GDP-D-mannose + Diphosphate | cytosol | 2.7.7.22 | - | -
GDP-D-mannose dehydratase | GDP-D-mannose → GDP-4-dehydro-6-deoxy-D-mannose + H2O | cytosol | 4.2.1.47 | - | -
GDP-4-dehydro-6-deoxy-D-mannose epimerase | GDP-4-dehydro-6-deoxy-D-mannose → GDP-4-oxo-L-fucose | cytosol | 5 | - | -
GDP-4-oxo-L-fucose reductase | GDP-4-oxo-L-fucose + H+ + NADPH → GDP-L-fucose + NADP+ | cytosol | 1.1.1.271 | - | -
Myo-inositol 1-phosphatase | H2O + 1D-myo-Inositol 1-phosphate → Myo-Inositol + Phosphate | cytosol | 3.1.3.25 | - | -
Phosphatidate phosphatase | H2O + 0.02 Phosphatidate (E.coli) → 0.02 1,2-Diacylglycerol (E.coli) + Phosphate | cytosol | - | - | -
Phospholipase A (phosphatidylglycerol) | H2O + 0.02 Phosphatidylglycerol (Ecoli) → 0.02 Acyl-glycerophosphoglycerol (E.coli) + H+ + 0.36 Hexadecanoate (n-C16:0) + 0.07 Hexadecenoate (n-C16:1) + 0.5 Octadecenoate (n-C18:1) + 0.02 Tetradecanoate (n-C14:0) + 0.05 Tetradecenoate (n-C14:1) | cytosol | - | - | -
Phosphlipase A (phosphatidylethanolamine) | H2O + 0.02 Phosphatidylethanolamine (ecoli) → 0.02 Acyl-glycerophosphoethanolamine (E.coli) + H+ + 0.36 Hexadecanoate (n-C16:0) + 0.07 Hexadecenoate (n-C16:1) + 0.5 Octadecenoate (n-C18:1) + 0.02 Tetradecanoate (n-C14:0) + 0.05 Tetradecenoate (n-C14:1) | cytosol | - | - | -
Phospholipase A (phosphatidylcholine) | H2O + 0.02 Phosphatidylcholine (E.coli) → 0.02 Acyl-glycerophosphocholine + H+ + 0.36 Hexadecanoate (n-C16:0) + 0.07 Hexadecenoate (n-C16:1) + 0.5 Octadecenoate (n-C18:1) + 0.02 Tetradecanoate (n-C14:0) + 0.05 Tetradecenoate (n-C14:1) | cytosol | - | - | -